Folate biosynthesis in Halalkalicoccus jeotgali (strain DSM 18796 / CECT 7217 / JCM 14584 / KCTC 4019 / B3)
Subsystem of Path2Models BMID000000141027, a genome-scale metabolic model of Halalkalicoccus jeotgali (strain DSM 18796 / CECT 7217 / JCM 14584 / KCTC 4019 / B3). It holds 8 reactions and 8 genes.
The model assigns no subsystems; reactions are grouped by the KEGG pathway of their KEGG reaction, so a group may be only a fragment of its pathway. Arrows are two-way because the pipeline did not curate directions.

1. GTP 8,9-lyase (cyclic pyranopterin monophosphate-forming), EC 4.1.99.18
   H2O + GTP <=> diphosphate(3-) + cyclic pyranopterin monophosphate hydrate  (intracellular)
   Genes: moaA [HacjB3_08785] or moaC [HacjB3_09320]

2. R09395
   cyclic pyranopterin monophosphate hydrate + 2 a sulfur acceptor <=> Molybdopterin  (intracellular)
   Genes: HACJB3_RS04130 [HacjB3_04295] or HACJB3_RS04515 [HacjB3_04690]

3. 2-amino-4-hydroxy-6-hydroxymethyl-7,8-dihydropteridine-diphosphate:4-aminobenzoate 2-amino-4-hydroxydihydropteridine-6-methenyltransferase, EC 2.5.1.15
   2-Amino-4-hydroxy-6-hydroxymethyl-7,8-dihydropteridine diphosphate + 4-aminobenzoate <=> diphosphate(3-) + 7,8-dihydropteroate  (intracellular)
   Genes: folP [HacjB3_07600] or folP [HacjB3_13760]

4. 2-amino-4-hydroxy-6-hydroxymethyl-7,8-dihydropteridine:4-aminobenzoate 2-amino-4-hydroxydihydropteridine-6-methenyltransferase, EC 2.5.1.15
   H2O + 7,8-dihydropteroate <=> 4-aminobenzoate + 2-amino-6-(hydroxymethyl)-7,8-dihydropteridin-4-ol  (intracellular)
   Genes: folP [HacjB3_07600] or folP [HacjB3_13760]

5. 7-carboxy-7-carbaguanine:ammonia ligase (ADP-forming), EC 6.3.4.20
   H(+) + H2O + 7-cyano-7-deazaguanine + ADP + phosphate <=> NH4(+) + ATP + 7-carboxy-7-deazaguanine  (intracellular)
   Genes: queC [HacjB3_15010]

6. 6-carboxy-5,6,7,8-tetrahydropterin ammonia-lyase, EC 4.3.99.3
   H(+) + 6-carboxy-5,6,7,8-tetrahydropterin <=> NH4(+) + 7-carboxy-7-deazaguanine  (intracellular)
   Genes: HACJB3_RS14510 [HacjB3_15005]

7. 2-amino-4-hydroxy-6-(erythro-1,2,3-trihydroxypropyl) dihydropteridine triphosphate lyase, EC 4.2.3.12
   H(+) + triphosphate(4-) + 6-pyruvoyl-5,6,7,8-tetrahydropterin <=> H(+) + 7,8-dihydroneopterin 3'-triphosphate(4-)  (intracellular)
   Genes: HACJB3_RS14525 [HacjB3_15020]

8. 7,8-dihydroneopterin 3'-triphosphate acetaldehyde-lyase (6-carboxy-5,6,7,8-tetrahydropterin and triphosphate-forming), EC 4.1.2.50
   H(+) + H2O + 7,8-dihydroneopterin 3'-triphosphate(4-) <=> 2 H(+) + 6-carboxy-5,6,7,8-tetrahydropterin + triphosphate(4-) + acetaldehyde  (intracellular)
   Genes: HACJB3_RS14525 [HacjB3_15020]